One subsystem of AGORA2 Enterococcus faecalis V587, a genome-scale metabolic model of Enterococcus faecalis V587, version 2.01: 11 reactions and 12 genes.

reaction | equation | compartment | EC | gene rule | PMID
acyl-carrier protein synthase | apoprotein + CoA -> acyl carrier protein + H+ + adenosine 3,5-bismonophosphate(4-) | cytosol | 2.7.8.7 | UCK_RS07500 | -
3-methyl-2-oxobutanoate hydroxymethyltransferase | 3-methyl-2-oxobutanoate + H2O + 5,10-Methylenetetrahydrofolate -> 2-Dehydropantoate + 5,6,7,8-Tetrahydrofolate | cytosol | 2.1.2.11 | 1158623.3.1538.peg | -
2-dehydropantoate 2-reductase | 2-Dehydropantoate + H+ + NADPH -> NADP+ + (R)-Pantoate | cytosol | 1.1.1.169 | 1158623.3.1344.peg or 1158623.3.2090.peg or 1158623.3.241.peg | -
pantothenate synthase | beta-alanine + ATP + (R)-Pantoate -> AMP + H+ + (R)-Pantothenate + Diphosphate | cytosol | 6.3.2.1 | 1158623.3.1537.peg | -
Pantothenate Kinase | ATP + (R)-Pantothenate -> D-4-Phosphopantothenate + ADP + H+ | cytosol | 2.7.1.33 | 1158623.3.3043_7.peg | -
Phosphopantothenate-Cysteine Ligase | D-4-Phosphopantothenate + ATP + L-cysteine -> N-((R)-4-Phosphopantothenoyl)-L-cysteine + AMP + H+ + Diphosphate | cytosol | 6.3.2.-, 6.3.2.5 | UCK_RS16430 | -
Phosphopantothenoylcysteine Decarboxylase | N-((R)-4-Phosphopantothenoyl)-L-cysteine + H+ -> CO2 + Pantetheine 4-phosphate | cytosol | 4.1.1.36 | 1158623.3.2287.peg | -
Phosphopantetheine Adenylyltransferase (Ec 2.7.7.3) | ATP + H+ + Pantetheine 4-phosphate -> Dephospho-CoA + Diphosphate | cytosol | - | 1158623.3.2097_15.peg | -
Dephospho Coenzyme A Kinase | ATP + Dephospho-CoA -> ADP + CoA + H+ | cytosol | 2.7.1.24 | 1158623.3.597_12.peg | -
ATP:Pantothenate 4-Phosphotransferase | ATP + pantetheine <-> ADP + H+ + Pantetheine 4-phosphate | cytosol | 2.7.1.33 | 1158623.3.3043_7.peg | -
(R)-4-Phosphopantothenate:L-Cysteine Ligase Ec:6.3.2.5 | D-4-Phosphopantothenate + CTP + L-cysteine -> N-((R)-4-Phosphopantothenoyl)-L-cysteine + CMP + H+ + Diphosphate | cytosol | 6.3.2.5 | 1158623.3.2286.peg | -

Genes: UCK_RS07500, 1158623.3.597_12.peg, 1158623.3.1344.peg, 1158623.3.2090.peg, 1158623.3.241.peg, 1158623.3.1538.peg, 1158623.3.1537.peg, 1158623.3.3043_7.peg, 1158623.3.2287.peg, UCK_RS16430, 1158623.3.2097_15.peg, 1158623.3.2286.peg

Subsystem: CoA synthesis